L-aspartate degradation I in an organism or community that the file does not name
Subsystem of ER (cumbof/muODE), a genome-scale metabolic model of an organism or community that the file does not name. It holds 7 reactions and 3 genes.

- 2-Oxoglutarate + L-Aspartate ⇌ L-Glutamate + Oxaloacetate in the cytosol. L-Aspartate:2-oxoglutarate aminotransferase (EC 2.6.1.1, 2.6.1.57, 2.6.1.27), encoded by CP001107_1_2262 or CP001107_1_2662 or CP001107_1_481.
- 2-Oxoglutarate + L-Phenylalanine ⇌ L-Glutamate + Phenylpyruvate in the cytosol. L-Phenylalanine:2-oxoglutarate aminotransferase (EC 2.6.1.1, 2.6.1.57, 2.6.1.27), encoded by CP001107_1_2262 or CP001107_1_2662 or CP001107_1_481.
- 2-Oxoglutarate + L-Tyrosine ⇌ L-Glutamate + p-hydroxyphenylpyruvate in the cytosol. L-Tyrosine:2-oxoglutarate aminotransferase (EC 2.6.1.1, 2.6.1.57, 2.6.1.27), encoded by CP001107_1_2262 or CP001107_1_2662 or CP001107_1_481.
- 2-Oxoglutarate + L-Cysteine ⇌ L-Glutamate + Mercaptopyruvate in the cytosol. L-Cysteine:2-oxoglutarate aminotransferase (EC 2.6.1.1, 2.6.1.57, 2.6.1.27), encoded by CP001107_1_2262 or CP001107_1_2662 or CP001107_1_481.
- 2-Oxoglutarate + L-Cysteate ⇌ L-Glutamate + 3-Sulfopyruvate in the cytosol. L-Cysteate:2-oxoglutarate aminotransferase (EC 2.6.1.1, 2.6.1.57, 2.6.1.27), encoded by CP001107_1_2262 or CP001107_1_2662 or CP001107_1_481.
- 2-Oxoglutarate + 3-Sulfinoalanine ⇌ L-Glutamate + 3-Sulfinopyruvate in the cytosol. 3-Sulfino-L-alanine:2-oxoglutarate aminotransferase (EC 2.6.1.1, 2.6.1.57, 2.6.1.27), encoded by CP001107_1_2262 or CP001107_1_2662 or CP001107_1_481.
- 2-Oxoglutarate + (2S,4R)-2-amino-4-hydroxypentanedioate ⇌ L-Glutamate + (2R)-2-hydroxy-4-oxopentanedioate in the cytosol. L-erythro-4-Hydroxyglutamate:2-oxoglutarate aminotransferase (EC 2.6.1.1, 2.6.1.57, 2.6.1.27), encoded by CP001107_1_2262 or CP001107_1_2662 or CP001107_1_481.

Genes: CP001107_1_2262, CP001107_1_2662, CP001107_1_481